A KEGG organism pathway
Organism: Cyanobacterium sp. DS4 (Prokaryotes > Bacteria > Cyanobacteriota > Cyanobacterium)
Projected from a reference pathway through KEGG orthologs, so not all of it need apply to this organism.
Only part of this genome's gene assignments is listed here.

Reactions:
* Nitrogen => Ammonia. 16 ATP + Nitrogen + 8 Reduced ferredoxin + 8 H+ + 16 H2O <=> 16 Orthophosphate + 16 ADP + 8 Oxidized ferredoxin + 2 Ammonia + Hydrogen (R05185, EC 1.18.6.1). Catalysed by nitrogenase molybdenum-iron protein alpha chain: nifD (Dongsha4_16255); nitrogenase iron protein NifH: nifH (Dongsha4_16250).
* L-Glutamine => L-Glutamate. 2 L-Glutamate + 2 Oxidized ferredoxin <=> L-Glutamine + 2-Oxoglutarate + 2 Reduced ferredoxin + 2 H+ (R00021, EC 1.4.7.1). Catalysed by glutamate synthase (ferredoxin): gltB (Dongsha4_00550), gltB (Dongsha4_13465).
* HCO3- + Cyanate => Carbamate. Cyanate + H+ + HCO3- <=> CO2 + Carbamate (R03546, EC 4.2.1.104). Catalysed by cyanate lyase: cynS (Dongsha4_07165).

Other genes on the map:
* Dongsha4_04820: ABC transporter substrate-binding protein [K15576]
* ntrB (Dongsha4_04815): nitrate/nitrite transport system permease protein [K15577]
* ntrB (Dongsha4_07180): nitrate/nitrite transport system permease protein [K15577]

This pathway is Nitrogen metabolism - Cyanobacterium sp. DS4.
KEGG pathway cyd00910
Class: Metabolism > Energy metabolism
